One subsystem of AGORA2 Bacteroides sp 3 1 23, a genome-scale metabolic model of Bacteroides sp 3 1 23, version 2.01: 109 reactions and 26 genes.

1. 1-tetradecanoyl-sn-glycerol 3-phosphate O-acyltransferase (n-C12:0), EC 2.3.1.51
   1-acyl-sn-glycerol 3-phosphate(2-) + Dodecanoyl-ACP (n-C12:0ACP) -> acyl carrier protein + 1,2-didodecanoyl-sn-glycerol 3-phosphate  (cytosol)
   Genes: 457390.3.peg.3716 or 457390.3.peg.968
   MetaNetX MNXR68311

2. 2-methylbutanoyl-CoA[acyl-carrier-protein] transferase, EC 2.3.1.180
   2-methylbutanoyl-CoA(4-) + acyl carrier protein <-> 2-methylbutanoyl-ACP,2-methylbutyryl-ACP + CoA  (cytosol)
   Genes: 457390.3.peg.443
   MetaNetX MNXR53357

3. 14-methyl-hexa-decanoyl-ACP[acyl-carrier-protein] transferase, EC 2.3.1.180
   14-methyl-hexa-decanoyl-ACP + CoA <-> acyl carrier protein + fa12coa,Anteiso-C17:0 CoA Anteisoheptadecanoyl-CoA  (cytosol)
   Genes: 457390.3.peg.443
   MetaNetX MNXR53361

4. 12-methyl-tetra-decanoyl-ACP[acyl-carrier-protein] transferase, EC 2.3.1.180
   12-methyl-tetra-decanoyl-ACP + CoA <-> acyl carrier protein + fa4coa,Anteiso-C15:0 CoA Anteisopentadecanoyl-CoA  (cytosol)
   Genes: 457390.3.peg.443
   MetaNetX MNXR53360

5. 2-methylpropionyl-CoA[acyl-carrier-protein] transferase, EC 2.3.1.180
   acyl carrier protein + isobutyryl-CoA(4-) <-> 2-methylpropionyl-ACP,isobutyryl-ACP + CoA  (cytosol)
   Genes: 457390.3.peg.443
   MetaNetX MNXR53359

6. 14-methyl-pentadecanoyl-ACP[acyl-carrier-protein] transferase, EC 2.3.1.180
   14-methyl-pentadecanoyl-ACP + CoA <-> acyl carrier protein + fa6coa,Iso-C16:0 CoA Isohexadecanoyl-CoA  (cytosol)
   Genes: 457390.3.peg.443
   MetaNetX MNXR53365

7. 15-methyl-hexa-decanoyl-ACP[acyl-carrier-protein] transferase, EC 2.3.1.180
   15-methyl-hexa-decanoyl-ACP + CoA <-> acyl carrier protein + fa11coa, Iso-C17:0 CoA Isoheptadecanoyl-CoA  (cytosol)
   Genes: 457390.3.peg.443
   MetaNetX MNXR53363

8. 13-methyl-tetra-decanoyl-ACP[acyl-carrier-protein] transferase, EC 2.3.1.180
   13-methyl-tetra-decanoyl-ACP + CoA <-> acyl carrier protein + fa3coa,Iso-C15:0 CoA Isopentadecanoyl-CoA  (cytosol)
   Genes: 457390.3.peg.443
   MetaNetX MNXR53362

9. 12-methyl-tridecanoyl-ACP[acyl-carrier-protein] transferase, EC 2.3.1.180
   12-methyl-tridecanoyl-ACP + CoA <-> acyl carrier protein + fa1coa,Iso-C14:0 CoA Isotetradecanoyl-CoA  (cytosol)
   Genes: 457390.3.peg.443
   MetaNetX MNXR53364

10. 3-methylbutanoyl-CoA[acyl-carrier-protein] transferase, EC 2.3.1.180
   acyl carrier protein + Isovaleryl-CoA <-> 3-methylbutanoyl-ACP,isovaleryl-ACP + CoA  (cytosol)
   Genes: 457390.3.peg.443
   MetaNetX MNXR53358

11. hexadecanoyl-ACP[acyl-carrier-protein] transferase, EC 2.3.1.180
   CoA + Palmitoyl-ACP (n-C16:0ACP) <-> acyl carrier protein + Palmitoyl-CoA (n-C16:0CoA)  (cytosol)
   Genes: 457390.3.peg.443
   MetaNetX MNXR78083

12. stearyl-ACP[acyl-carrier-protein] transferase, EC 2.3.1.180
   CoA + Octadecanoyl-ACP (n-C18:0ACP) <-> acyl carrier protein + Stearoyl-CoA (n-C18:0CoA)  (cytosol)
   Genes: 457390.3.peg.443
   MetaNetX MNXR53368

13. tetradecanoyl-ACP[acyl-carrier-protein] transferase, EC 2.3.1.180
   CoA + Myristoyl-ACP (n-C14:0ACP) <-> acyl carrier protein + Tetradecanoyl-CoA (n-C14:0CoA)  (cytosol)
   Genes: 457390.3.peg.443
   MetaNetX MNXR53366

14. myristoyl-1-acylglycerol-3-phosphate O-acyltransferase, EC 2.3.1.51
   1-tetradecanoyl-sn-glycerol 3-phosphate + Tetradecanoyl-CoA (n-C14:0CoA) -> CoA + 1,2-ditetradecanoyl-sn-glycerol 3-phosphate  (cytosol)
   Genes: 457390.3.peg.3716 or 457390.3.peg.968
   MetaNetX MNXR94333

15. CDP-diacylglycerol synthetase (n-C14:0), EC 2.7.7.41
   CTP + H+ + 1,2-ditetradecanoyl-sn-glycerol 3-phosphate -> CDP-1,2-ditetradecanoylglycerol + Diphosphate  (cytosol)
   Genes: 457390.3.peg.3717 or 457390.3.peg.4149
   MetaNetX MNXR82152

16. Phosphatidylglycerol synthase (n-C14:0), EC 2.7.8.5
   CDP-1,2-ditetradecanoylglycerol + Glycerol 3-phosphate -> CMP + H+ + Phosphatidylglycerophosphate (ditetradecanoyl, n-C14:0)  (cytosol)
   Genes: 457390.3.peg.1502 or 457390.3.peg.3718
   MetaNetX MNXR69693

17. phosphatidylglycerol phosphate phosphatase (n-C14:0), EC 3.1.3.27
   H2O + Phosphatidylglycerophosphate (ditetradecanoyl, n-C14:0) -> Phosphatidylglycerol (ditetradecanoyl, n-C14:0) + phosphate  (cytosol)
   Genes: 457390.3.peg.1504
   MetaNetX MNXR94243

18. myristoyl-cardiolipin synthase, EC 2.7.8.-
   2 Phosphatidylglycerol (ditetradecanoyl, n-C14:0) <-> cardiolipin (tetratetradecanoyl, n-C14:0) + Glycerol  (cytosol)
   Genes: 457390.3.peg.3488 or 457390.3.peg.4109
   MetaNetX MNXR94338

19. palmitoyl-cardiolipin synthase, EC 2.7.8.-
   2 Phosphatidylglycerol (dihexadecanoyl, n-C16:0) <-> cardiolipin (tetrahexadecanoyl, n-C16:0) + Glycerol  (cytosol)
   Genes: 457390.3.peg.3488 or 457390.3.peg.4109
   MetaNetX MNXR80553

20. stearoyl-cardiolipin synthase, EC 2.7.8.-
   2 Phosphatidylglycerol (dioctadecanoyl, n-C18:0) <-> cardiolipin (tetraoctadecanoyl, n-C18:0) + Glycerol  (cytosol)
   Genes: 457390.3.peg.3488 or 457390.3.peg.4109
   MetaNetX MNXR80555

21. anteisopentadecanoyl-cardiolipin synthase, EC 2.7.8.-
   2 Phosphatidylglycerol (12-methyl-tetradecanoyl, anteiso-C15) <-> cardiolipin (12-methyl-tetradecanoyl, anteiso-C15) + Glycerol  (cytosol)
   Genes: 457390.3.peg.3488 or 457390.3.peg.4109
   MetaNetX MNXR80560

22. anteisoheptadecanoyl-cardiolipin synthase, EC 2.7.8.-
   2 Phosphatidylglycerol (14-methyl-hexadecanoyl, anteiso-C17) <-> cardiolipin (14-methyl-hexadecanoyl, anteiso-C17) + Glycerol  (cytosol)
   Genes: 457390.3.peg.3488 or 457390.3.peg.4109
   MetaNetX MNXR80557

23. isotetradecanoyl-cardiolipin synthase, EC 2.7.8.-
   2 Phosphatidylglycerol (12-methyltridecanoyl, iso-C14) <-> cardiolipin (12-methyl-tridecanoyl, iso-C14) + Glycerol  (cytosol)
   Genes: 457390.3.peg.3488 or 457390.3.peg.4109
   MetaNetX MNXR80558

24. isopentadecanoyl-cardiolipin synthase, EC 2.7.8.-
   2 Phosphatidylglycerol (13-methyltetradecanoyl, iso-C15) <-> cardiolipin (13-methyl-tetradecanoyl, iso-C15) + Glycerol  (cytosol)
   Genes: 457390.3.peg.3488 or 457390.3.peg.4109
   MetaNetX MNXR80559

25. isohexadecanoyl-cardiolipin synthase, EC 2.7.8.-
   2 Phosphatidylglycerol (14-methylpentadecanoyl, iso-C16) <-> cardiolipin (14-methyl-pentadecanoyl, iso-C16) + Glycerol  (cytosol)
   Genes: 457390.3.peg.3488 or 457390.3.peg.4109
   MetaNetX MNXR80561

26. isoheptadecanoyl-cardiolipin synthase, EC 2.7.8.-
   2 Phosphatidylglycerol (15-methyl-hexadecanoyl, iso-C17) <-> cardiolipin (15-methyl-hexadecanoyl, iso-C17) + Glycerol  (cytosol)
   Genes: 457390.3.peg.3488 or 457390.3.peg.4109
   MetaNetX MNXR80556

27. Phosphatidylserine syntase (n-C14:0), EC 2.7.8.8
   CDP-1,2-ditetradecanoylglycerol + L-serine -> CMP + H+ + phosphatidylserine (ditetradecanoyl, n-C14:0)  (cytosol)
   Genes: 457390.3.peg.3294
   MetaNetX MNXR69813

28. Phosphatidylserine decarboxylase (n-C14:0), EC 4.1.1.65
   H+ + phosphatidylserine (ditetradecanoyl, n-C14:0) -> CO2 + phosphatidylethanolamine (ditetradecanoyl, n-C14:0)  (cytosol)
   Genes: 457390.3.peg.3295
   MetaNetX MNXR69802

29. stearoyl-1-acylglycerol-3-phosphate O-acyltransferase, EC 2.3.1.51
   1-octadecanoyl-sn-glycerol 3-phosphate + Stearoyl-CoA (n-C18:0CoA) -> CoA + 1,2-dioctadecanoyl-sn-glycerol 3-phosphate  (cytosol)
   Genes: 457390.3.peg.3716 or 457390.3.peg.968
   MetaNetX MNXR94334

30. CDP-diacylglycerol synthetase (n-C18:0), EC 2.7.7.41
   CTP + H+ + 1,2-dioctadecanoyl-sn-glycerol 3-phosphate -> CDP-1,2-dioctadecanoylglycerol + Diphosphate  (cytosol)
   Genes: 457390.3.peg.3717 or 457390.3.peg.4149
   MetaNetX MNXR82154

31. Phosphatidylglycerol synthase (n-C18:0), EC 2.7.8.5
   CDP-1,2-dioctadecanoylglycerol + Glycerol 3-phosphate -> CMP + H+ + Phosphatidylglycerophosphate (dioctadecanoyl, n-C18:0)  (cytosol)
   Genes: 457390.3.peg.1502 or 457390.3.peg.3718
   MetaNetX MNXR69698

32. phosphatidylglycerol phosphate phosphatase (n-C18:0), EC 3.1.3.27
   H2O + Phosphatidylglycerophosphate (dioctadecanoyl, n-C18:0) -> Phosphatidylglycerol (dioctadecanoyl, n-C18:0) + phosphate  (cytosol)
   Genes: 457390.3.peg.1504
   MetaNetX MNXR69686

33. Phosphatidylserine syntase (n-C18:0), EC 2.7.8.8
   CDP-1,2-dioctadecanoylglycerol + L-serine -> CMP + H+ + phosphatidylserine (dioctadecanoyl, n-C18:0)  (cytosol)
   Genes: 457390.3.peg.3294
   MetaNetX MNXR69817

34. Phosphatidylserine decarboxylase (n-C18:0), EC 4.1.1.65
   H+ + phosphatidylserine (dioctadecanoyl, n-C18:0) -> CO2 + phosphatidylethanolamine (dioctadecanoyl, n-C18:0)  (cytosol)
   Genes: 457390.3.peg.3295
   MetaNetX MNXR69806

35. palmitoyl-1-acylglycerol-3-phosphate O-acyltransferase, EC 2.3.1.51
   1-hexadecanoyl-sn-glycerol 3-phosphate + Palmitoyl-CoA (n-C16:0CoA) -> CoA + 1,2-dihexadecanoyl-sn-glycerol 3-phosphate  (cytosol)
   Genes: 457390.3.peg.3716 or 457390.3.peg.968
   MetaNetX MNXR94332

36. CDP-diacylglycerol synthetase (n-C16:0), EC 2.7.7.41
   CTP + H+ + 1,2-dihexadecanoyl-sn-glycerol 3-phosphate -> CDP-1,2-dihexadecanoylglycerol + Diphosphate  (cytosol)
   Genes: 457390.3.peg.3717 or 457390.3.peg.4149
   MetaNetX MNXR82153

37. Phosphatidylglycerol synthase (n-C16:0), EC 2.7.8.5
   CDP-1,2-dihexadecanoylglycerol + Glycerol 3-phosphate -> CMP + H+ + Phosphatidylglycerophosphate (dihexadecanoyl, n-C16:0)  (cytosol)
   Genes: 457390.3.peg.1502 or 457390.3.peg.3718
   MetaNetX MNXR69695

38. phosphatidylglycerol phosphate phosphatase (n-C16:0), EC 3.1.3.27
   H2O + Phosphatidylglycerophosphate (dihexadecanoyl, n-C16:0) -> Phosphatidylglycerol (dihexadecanoyl, n-C16:0) + phosphate  (cytosol)
   Genes: 457390.3.peg.1504
   MetaNetX MNXR69683

39. Phosphatidylserine syntase (n-C16:0), EC 2.7.8.8
   CDP-1,2-dihexadecanoylglycerol + L-serine -> CMP + H+ + phosphatidylserine (dihexadecanoyl, n-C16:0)  (cytosol)
   Genes: 457390.3.peg.3294
   MetaNetX MNXR69815

40. Phosphatidylserine decarboxylase (n-C16:0), EC 4.1.1.65
   H+ + phosphatidylserine (dihexadecanoyl, n-C16:0) -> CO2 + phosphatidylethanolamine (dihexadecanoyl, n-C16:0)  (cytosol)
   Genes: 457390.3.peg.3295
   MetaNetX MNXR69804

41. isotetradecanoyl-1-acylglycerol-3-phosphate O-acyltransferase, EC 2.3.1.51
   1-isotetradecanoyl-sn-glycerol 3-phosphate (12-methyl-tridecanoyl, iso-C14) + fa1coa,Iso-C14:0 CoA Isotetradecanoyl-CoA -> CoA + H+ + 1,2-diisotetradecanoyl-sn-glycerol 3-phosphate (12-methyl-tridecanoyl, iso-C14)  (cytosol)
   Genes: 457390.3.peg.3716 or 457390.3.peg.968
   MetaNetX MNXR28673

42. isotetradecanoyl-phosphatidate cytidylyltransferase, EC 2.7.7.41
   CTP + H+ + 1,2-diisotetradecanoyl-sn-glycerol 3-phosphate (12-methyl-tridecanoyl, iso-C14) -> CDP-1,2-diisotetradecanoylglycerol (12-methyl-tridecanoyl, iso-C14) + Diphosphate  (cytosol)
   Genes: 457390.3.peg.3717 or 457390.3.peg.4149
   MetaNetX MNXR80503

43. isotetradecanoyl-CDPdiacylglycerolsn-glycerol-3-phosphate 3-phosphatidyltransferase, EC 2.7.8.5
   CDP-1,2-diisotetradecanoylglycerol (12-methyl-tridecanoyl, iso-C14) + Glycerol 3-phosphate -> CMP + H+ + Phosphatidylglycerophosphate (12-methyltridecanoyl, iso-C14)  (cytosol)
   Genes: 457390.3.peg.1502 or 457390.3.peg.3718
   MetaNetX MNXR28718

44. isotetradecanoyl-Phosphatidylglycerophosphate phosphohydrolase, EC 3.1.3.27
   H2O + Phosphatidylglycerophosphate (12-methyltridecanoyl, iso-C14) -> Phosphatidylglycerol (12-methyltridecanoyl, iso-C14) + phosphate  (cytosol)
   Genes: 457390.3.peg.1504
   MetaNetX MNXR28724

45. isotetradecanoyl-CDPdiacylglycerol-serine O-phosphatidyltransferase, EC 2.7.8.8
   CDP-1,2-diisotetradecanoylglycerol (12-methyl-tridecanoyl, iso-C14) + L-serine -> CMP + H+ + Phosphatidylserine (12-methyl-tridecanoyl, iso-C14)  (cytosol)
   Genes: 457390.3.peg.3294
   MetaNetX MNXR28685

46. isotetradecanoyl-phosphatidylserine decarboxylase, EC 4.1.1.65
   H+ + Phosphatidylserine (12-methyl-tridecanoyl, iso-C14) -> CO2 + Phosphatidylethanolamine (12-methyl-tridecanoyl, iso-C14)  (cytosol)
   Genes: 457390.3.peg.3295
   MetaNetX MNXR28691

47. isopentadecanoyl-1-acylglycerol-3-phosphate O-acyltransferase, EC 2.3.1.51
   1-isopentadecanoyl-sn-glycerol 3-phosphate (13-methyl-tetradecanoyl, iso-C15) + fa3coa,Iso-C15:0 CoA Isopentadecanoyl-CoA -> CoA + H+ + 1,2-diisopentadecanoyl-sn-glycerol 3-phosphate (13-methyl-tetradecanoyl, iso-C15)  (cytosol)
   Genes: 457390.3.peg.3716 or 457390.3.peg.968
   MetaNetX MNXR28674

48. isopentadecanoyl-phosphatidate cytidylyltransferase, EC 2.7.7.41
   CTP + H+ + 1,2-diisopentadecanoyl-sn-glycerol 3-phosphate (13-methyl-tetradecanoyl, iso-C15) -> CDP-1,2-diisopentadecanoylglycerol (13-methyl-tetradecanoyl, iso-C15) + Diphosphate  (cytosol)
   Genes: 457390.3.peg.3717 or 457390.3.peg.4149
   MetaNetX MNXR80504

49. isopentadecanoyl-CDPdiacylglycerolsn-glycerol-3-phosphate 3-phosphatidyltransferase, EC 2.7.8.5
   CDP-1,2-diisopentadecanoylglycerol (13-methyl-tetradecanoyl, iso-C15) + Glycerol 3-phosphate -> CMP + H+ + Phosphatidylglycerophosphate (13-methyltetradecanoyl, iso-C15)  (cytosol)
   Genes: 457390.3.peg.1502 or 457390.3.peg.3718
   MetaNetX MNXR28719

50. isopentadecanoyl-Phosphatidylglycerophosphate phosphohydrolase, EC 3.1.3.27
   H2O + Phosphatidylglycerophosphate (13-methyltetradecanoyl, iso-C15) -> Phosphatidylglycerol (13-methyltetradecanoyl, iso-C15) + phosphate  (cytosol)
   Genes: 457390.3.peg.1504
   MetaNetX MNXR28725

51. isopentadecanoyl-CDPdiacylglycerol-serine O-phosphatidyltransferase, EC 2.7.8.8
   CDP-1,2-diisopentadecanoylglycerol (13-methyl-tetradecanoyl, iso-C15) + L-serine -> CMP + H+ + Phosphatidylserine (13-methyl-tetradecanoyl, iso-C15)  (cytosol)
   Genes: 457390.3.peg.3294
   MetaNetX MNXR28686

52. isopentadecanoyl-phosphatidylserine decarboxylase, EC 4.1.1.65
   H+ + Phosphatidylserine (13-methyl-tetradecanoyl, iso-C15) -> CO2 + Phosphatidylethanolamine (13-methyl-tetradecanoyl, iso-C15)  (cytosol)
   Genes: 457390.3.peg.3295
   MetaNetX MNXR28692

53. isoheptadecanoyl-1-acylglycerol-3-phosphate O-acyltransferase, EC 2.3.1.51
   1-isoheptadecanoyl-sn-glycerol 3-phosphate (15-methyl-hexadecanoyl, iso-C17) + fa11coa, Iso-C17:0 CoA Isoheptadecanoyl-CoA -> CoA + 1,2-diisoheptadecanoyl-sn-glycerol 3-phosphate (15-methyl-hexadecanoyl, iso-C17)  (cytosol)
   Genes: 457390.3.peg.3716 or 457390.3.peg.968
   MetaNetX MNXR28672

54. isoheptadecanoyl-phosphatidate cytidylyltransferase, EC 2.7.7.41
   CTP + H+ + 1,2-diisoheptadecanoyl-sn-glycerol 3-phosphate (15-methyl-hexadecanoyl, iso-C17) -> CDP-1,2-diisoheptadecanoylglycerol (15-methyl-hexadecanoyl, iso-C17) + Diphosphate  (cytosol)
   Genes: 457390.3.peg.3717 or 457390.3.peg.4149
   MetaNetX MNXR80501

55. isoheptadecanoyl-CDPdiacylglycerolsn-glycerol-3-phosphate 3-phosphatidyltransferase, EC 2.7.8.5
   CDP-1,2-diisoheptadecanoylglycerol (15-methyl-hexadecanoyl, iso-C17) + Glycerol 3-phosphate -> CMP + H+ + Phosphatidylglycerophosphate (15-methyl-hexadecanoyl, iso-C17)  (cytosol)
   Genes: 457390.3.peg.1502 or 457390.3.peg.3718
   MetaNetX MNXR28716

56. isoheptadecanoyl-Phosphatidylglycerophosphate phosphohydrolase, EC 3.1.3.27
   H2O + Phosphatidylglycerophosphate (15-methyl-hexadecanoyl, iso-C17) -> Phosphatidylglycerol (15-methyl-hexadecanoyl, iso-C17) + phosphate  (cytosol)
   Genes: 457390.3.peg.1504
   MetaNetX MNXR28722

57. isoheptadecanoyl-CDPdiacylglycerol-serine O-phosphatidyltransferase, EC 2.7.8.8
   CDP-1,2-diisoheptadecanoylglycerol (15-methyl-hexadecanoyl, iso-C17) + L-serine -> CMP + H+ + Phosphatidylserine (15-methyl-hexadecanoyl, iso-C17)  (cytosol)
   Genes: 457390.3.peg.3294
   MetaNetX MNXR28683

58. isoheptadecanoyl-phosphatidylserine decarboxylase, EC 4.1.1.65
   H+ + Phosphatidylserine (15-methyl-hexadecanoyl, iso-C17) -> CO2 + Phosphatidylethanolamine (15-methyl-hexadecanoyl, iso-C17)  (cytosol)
   Genes: 457390.3.peg.3295
   MetaNetX MNXR28689

59. isohexadecanoyl-1-acylglycerol-3-phosphate O-acyltransferase, EC 2.3.1.51
   1-isohexadecanoyl-sn-glycerol 3-phosphate (14-methyl-pentadecanoyl, iso-C16) + fa6coa,Iso-C16:0 CoA Isohexadecanoyl-CoA -> CoA + H+ + 1,2-diisohexadecanoyl-sn-glycerol 3-phosphate (14-methyl-pentadecanoyl, iso-C16)  (cytosol)
   Genes: 457390.3.peg.3716 or 457390.3.peg.968
   MetaNetX MNXR28676

60. isohexadecanoyl-phosphatidate cytidylyltransferase, EC 2.7.7.41
   CTP + H+ + 1,2-diisohexadecanoyl-sn-glycerol 3-phosphate (14-methyl-pentadecanoyl, iso-C16) -> CDP-1,2-diisohexadecanoylglycerol (14-methyl-pentadecanoyl, iso-C16) + Diphosphate  (cytosol)
   Genes: 457390.3.peg.3717 or 457390.3.peg.4149
   MetaNetX MNXR80506

61. isohexadecanoyl-CDPdiacylglycerolsn-glycerol-3-phosphate 3-phosphatidyltransferase, EC 2.7.8.5
   CDP-1,2-diisohexadecanoylglycerol (14-methyl-pentadecanoyl, iso-C16) + Glycerol 3-phosphate -> CMP + H+ + Phosphatidylglycerophosphate (14-methylpentadecanoyl, iso-C16)  (cytosol)
   Genes: 457390.3.peg.1502 or 457390.3.peg.3718
   MetaNetX MNXR28721

62. isohexadecanoyl-Phosphatidylglycerophosphate phosphohydrolase, EC 3.1.3.27
   H2O + Phosphatidylglycerophosphate (14-methylpentadecanoyl, iso-C16) -> Phosphatidylglycerol (14-methylpentadecanoyl, iso-C16) + phosphate  (cytosol)
   Genes: 457390.3.peg.1504
   MetaNetX MNXR28727

63. isohexadecanoyl-CDPdiacylglycerol-serine O-phosphatidyltransferase, EC 2.7.8.8
   CDP-1,2-diisohexadecanoylglycerol (14-methyl-pentadecanoyl, iso-C16) + L-serine -> CMP + H+ + Phosphatidylserine (14-methyl-pentadecanoyl, iso-C16)  (cytosol)
   Genes: 457390.3.peg.3294
   MetaNetX MNXR28688

64. isohexadecanoyl-phosphatidylserine decarboxylase, EC 4.1.1.65
   H+ + Phosphatidylserine (14-methyl-pentadecanoyl, iso-C16) -> CO2 + Phosphatidylethanolamine (14-methyl-pentadecanoyl, iso-C16)  (cytosol)
   Genes: 457390.3.peg.3295
   MetaNetX MNXR28694

65. anteisopentadecanoyl-1-acylglycerol-3-phosphate O-acyltransferase, EC 2.3.1.51
   1-anteisopentadecanoyl-sn-glycerol 3-phosphate (12-methyl-tetradecanoyl, anteiso-C15) + fa4coa,Anteiso-C15:0 CoA Anteisopentadecanoyl-CoA -> CoA + H+ + 1,2-dianteisopentadecanoyl-sn-glycerol 3-phosphate (12-methyl-tetradecanoyl, anteiso-C15)  (cytosol)
   Genes: 457390.3.peg.3716 or 457390.3.peg.968
   MetaNetX MNXR28675

66. anteisopentadecanoyl-phosphatidate cytidylyltransferase, EC 2.7.7.41
   CTP + H+ + 1,2-dianteisopentadecanoyl-sn-glycerol 3-phosphate (12-methyl-tetradecanoyl, anteiso-C15) -> CDP-1,2-dianteisopentadecanoylglycerol (12-methyl-tetradecanoyl, anteiso-C15) + Diphosphate  (cytosol)
   Genes: 457390.3.peg.3717 or 457390.3.peg.4149
   MetaNetX MNXR80505

67. anteisopentadecanoyl-CDPdiacylglycerolsn-glycerol-3-phosphate 3-phosphatidyltransferase, EC 2.7.8.5
   CDP-1,2-dianteisopentadecanoylglycerol (12-methyl-tetradecanoyl, anteiso-C15) + Glycerol 3-phosphate -> CMP + H+ + Phosphatidylglycerophosphate (12-methyl-tetradecanoyl, anteiso-C15)  (cytosol)
   Genes: 457390.3.peg.1502 or 457390.3.peg.3718
   MetaNetX MNXR28720

68. anteisopentadecanoyl-Phosphatidylglycerophosphate phosphohydrolase, EC 3.1.3.27
   H2O + Phosphatidylglycerophosphate (12-methyl-tetradecanoyl, anteiso-C15) -> Phosphatidylglycerol (12-methyl-tetradecanoyl, anteiso-C15) + phosphate  (cytosol)
   Genes: 457390.3.peg.1504
   MetaNetX MNXR28726

69. anteisopentadecanoyl-CDPdiacylglycerol-serine O-phosphatidyltransferase, EC 2.7.8.8
   CDP-1,2-dianteisopentadecanoylglycerol (12-methyl-tetradecanoyl, anteiso-C15) + L-serine -> CMP + H+ + Phosphatidylserine (12-methyl-tetradecanoyl, anteiso-C15)  (cytosol)
   Genes: 457390.3.peg.3294
   MetaNetX MNXR28687

70. anteisopentadecanoyl-phosphatidylserine decarboxylase, EC 4.1.1.65
   H+ + Phosphatidylserine (12-methyl-tetradecanoyl, anteiso-C15) -> CO2 + Phosphatidylethanolamine (12-methyl-tetradecanoyl, anteiso-C15)  (cytosol)
   Genes: 457390.3.peg.3295
   MetaNetX MNXR28693

71. anteisoheptadecanoyl-1-acylglycerol-3-phosphate O-acyltransferase, EC 2.3.1.51
   1-anteisoheptadecanoyl-sn-glycerol 3-phosphate (14-methyl-hexadecanoyl, anteiso-C17) + fa12coa,Anteiso-C17:0 CoA Anteisoheptadecanoyl-CoA -> CoA + 1,2-dianteisoheptadecanoyl-sn-glycerol 3-phosphate (14-methyl-hexadecanoyl, anteiso-C17)  (cytosol)
   Genes: 457390.3.peg.3716 or 457390.3.peg.968
   MetaNetX MNXR28671

72. anteisoheptadecanoyl-phosphatidate cytidylyltransferase, EC 2.7.7.41
   CTP + H+ + 1,2-dianteisoheptadecanoyl-sn-glycerol 3-phosphate (14-methyl-hexadecanoyl, anteiso-C17) -> CDP-1,2-dianteisoheptadecanoylglycerol (14-methyl-hexadecanoyl, anteiso-C17) + Diphosphate  (cytosol)
   Genes: 457390.3.peg.3717 or 457390.3.peg.4149
   MetaNetX MNXR80502

73. anteisoheptadecanoyl-CDPdiacylglycerolsn-glycerol-3-phosphate 3-phosphatidyltransferase, EC 2.7.8.5
   CDP-1,2-dianteisoheptadecanoylglycerol (14-methyl-hexadecanoyl, anteiso-C17) + Glycerol 3-phosphate -> CMP + H+ + Phosphatidylglycerophosphate (14-methyl-hexadecanoyl, anteiso-C17)  (cytosol)
   Genes: 457390.3.peg.1502 or 457390.3.peg.3718
   MetaNetX MNXR28717

74. anteisoheptadecanoyl-Phosphatidylglycerophosphate phosphohydrolase, EC 3.1.3.27
   H2O + Phosphatidylglycerophosphate (14-methyl-hexadecanoyl, anteiso-C17) -> Phosphatidylglycerol (14-methyl-hexadecanoyl, anteiso-C17) + phosphate  (cytosol)
   Genes: 457390.3.peg.1504
   MetaNetX MNXR28723

75. anteisoheptadecanoyl-CDPdiacylglycerol-serine O-phosphatidyltransferase, EC 2.7.8.8
   CDP-1,2-dianteisoheptadecanoylglycerol (14-methyl-hexadecanoyl, anteiso-C17) + L-serine -> CMP + H+ + Phosphatidylserine (14-methyl-hexadecanoyl, anteiso-C17)  (cytosol)
   Genes: 457390.3.peg.3294
   MetaNetX MNXR28684

76. anteisoheptadecanoyl-phosphatidylserine decarboxylase, EC 4.1.1.65
   H+ + Phosphatidylserine (14-methyl-hexadecanoyl, anteiso-C17) -> CO2 + Phosphatidylethanolamine (14-methyl-hexadecanoyl, anteiso-C17)  (cytosol)
   Genes: 457390.3.peg.3295
   MetaNetX MNXR28690

77. CDP-diacylglycerol synthetase (n-C12:0), EC 2.7.7.41
   CTP + H+ + 1,2-didodecanoyl-sn-glycerol 3-phosphate -> CDP-1,2-didodecanoylglycerol + Diphosphate  (cytosol)
   Genes: 457390.3.peg.3717 or 457390.3.peg.4149
   MetaNetX MNXR68647

78. Phosphatidylglycerol synthase (n-C12:0), EC 2.7.8.5
   CDP-1,2-didodecanoylglycerol + Glycerol 3-phosphate -> CMP + H+ + Phosphatidylglycerophosphate (didodecanoyl, n-C12:0)  (cytosol)
   Genes: 457390.3.peg.1502 or 457390.3.peg.3718
   MetaNetX MNXR69692

79. phosphatidylglycerol phosphate phosphatase (n-C14:0), EC 3.1.3.27
   H2O + Phosphatidylglycerophosphate (didodecanoyl, n-C12:0) -> Phosphatidylglycerol (didodecanoyl, n-C12:0) + phosphate  (cytosol)
   Genes: 457390.3.peg.1504
   MetaNetX MNXR69680

80. Phosphatidylserine syntase (n-C12:0), EC 2.7.8.8
   CDP-1,2-didodecanoylglycerol + L-serine -> CMP + H+ + phosphatidylserine (didodecanoyl, n-C12:0)  (cytosol)
   Genes: 457390.3.peg.3294
   MetaNetX MNXR69812

81. Phosphatidylserine decarboxylase (n-C12:0), EC 4.1.1.65
   H+ + phosphatidylserine (didodecanoyl, n-C12:0) -> CO2 + phosphatidylethanolamine (didodecanoyl, n-C12:0)  (cytosol)
   Genes: 457390.3.peg.3295
   MetaNetX MNXR84034

82. 1-tetradecanoyl-sn-glycerol 3-phosphate O-acyltransferase (n-C14:0), EC 2.3.1.51
   1-tetradecanoyl-sn-glycerol 3-phosphate + Myristoyl-ACP (n-C14:0ACP) -> acyl carrier protein + 1,2-ditetradecanoyl-sn-glycerol 3-phosphate  (cytosol)
   Genes: 457390.3.peg.3716 or 457390.3.peg.968
   MetaNetX MNXR81582

83. 1-tetradec-7-enoyl-sn-glycerol 3-phosphate O-acyltransferase (n-C14:1), EC 2.3.1.51
   1-tetradec-7-enoyl-sn-glycerol 3-phosphate + cis-tetradec-7-enoyl-[acyl-carrier protein] (n-C14:1) -> acyl carrier protein + 1,2-ditetradec-7-enoyl-sn-glycerol 3-phosphate  (cytosol)
   Genes: 457390.3.peg.3716 or 457390.3.peg.968
   MetaNetX MNXR68313

84. CDP-diacylglycerol synthetase (n-C14:1), EC 2.7.7.41
   CTP + H+ + 1,2-ditetradec-7-enoyl-sn-glycerol 3-phosphate -> CDP-1,2-ditetradec-7-enoylglycerol + Diphosphate  (cytosol)
   Genes: 457390.3.peg.3717 or 457390.3.peg.4149
   MetaNetX MNXR68649

85. Phosphatidylglycerol synthase (n-C14:1), EC 2.7.8.5
   CDP-1,2-ditetradec-7-enoylglycerol + Glycerol 3-phosphate -> CMP + H+ + Phosphatidylglycerophosphate (ditetradec-7-enoyl, n-C14:1)  (cytosol)
   Genes: 457390.3.peg.1502 or 457390.3.peg.3718
   MetaNetX MNXR69694

86. phosphatidylglycerol phosphate phosphatase (n-C14:1), EC 3.1.3.27
   H2O + Phosphatidylglycerophosphate (ditetradec-7-enoyl, n-C14:1) -> Phosphatidylglycerol (ditetradec-7-enoyl, n-C14:1) + phosphate  (cytosol)
   Genes: 457390.3.peg.1504
   MetaNetX MNXR94244

87. Phosphatidylserine syntase (n-C14:1), EC 2.7.8.8
   CDP-1,2-ditetradec-7-enoylglycerol + L-serine -> CMP + H+ + phosphatidylserine (ditetradec-7-enoyl, n-C14:1)  (cytosol)
   Genes: 457390.3.peg.3294
   MetaNetX MNXR69814

88. Phosphatidylserine decarboxylase (n-C14:1), EC 4.1.1.65
   H+ + phosphatidylserine (ditetradec-7-enoyl, n-C14:1) -> CO2 + phosphatidylethanolamine (ditetradec-7-enoyl, n-C14:1)  (cytosol)
   Genes: 457390.3.peg.3295
   MetaNetX MNXR94266

89. 1-hexadecanoyl-sn-glycerol 3-phosphate O-acyltransferase (n-C16:0), EC 2.3.1.51
   1-hexadecanoyl-sn-glycerol 3-phosphate + Palmitoyl-ACP (n-C16:0ACP) -> acyl carrier protein + 1,2-dihexadecanoyl-sn-glycerol 3-phosphate  (cytosol)
   Genes: 457390.3.peg.3716 or 457390.3.peg.968
   MetaNetX MNXR81583

90. 1-hexadec-7-enoyl-sn-glycerol 3-phosphate O-acyltransferase (n-C16:1), EC 2.3.1.51
   1-hexadec-9-enoyl-sn-glycerol 3-phosphate + cis-hexadec-9-enoyl-[acyl-carrier protein] (n-C16:1) -> acyl carrier protein + 1,2-dihexadec-9-enoyl-sn-glycerol 3-phosphate  (cytosol)
   Genes: 457390.3.peg.3716 or 457390.3.peg.968
   MetaNetX MNXR81585

91. CDP-diacylglycerol synthetase (n-C16:1), EC 2.7.7.41
   CTP + H+ + 1,2-dihexadec-9-enoyl-sn-glycerol 3-phosphate -> CDP-1,2-dihexadec-9-enoylglycerol + Diphosphate  (cytosol)
   Genes: 457390.3.peg.3717 or 457390.3.peg.4149
   MetaNetX MNXR68652

92. Phosphatidylglycerol synthase (n-C16:1), EC 2.7.8.5
   CDP-1,2-dihexadec-9-enoylglycerol + Glycerol 3-phosphate -> CMP + H+ + Phosphatidylglycerophosphate (dihexadec-9-enoyl, n-C16:1)  (cytosol)
   Genes: 457390.3.peg.1502 or 457390.3.peg.3718
   MetaNetX MNXR69697

93. phosphatidylglycerol phosphate phosphatase (n-C16:1), EC 3.1.3.27
   H2O + Phosphatidylglycerophosphate (dihexadec-9-enoyl, n-C16:1) -> Phosphatidylglycerol (dihexadec-9-enoyl, n-C16:1) + phosphate  (cytosol)
   Genes: 457390.3.peg.1504
   MetaNetX MNXR69685

94. Phosphatidylserine syntase (n-C16:1), EC 2.7.8.8
   CDP-1,2-dihexadec-9-enoylglycerol + L-serine -> CMP + H+ + phosphatidylserine (dihexadec-9-enoyl, n-C16:1)  (cytosol)
   Genes: 457390.3.peg.3294
   MetaNetX MNXR69816

95. Phosphatidylserine decarboxylase (n-C16:1), EC 4.1.1.65
   H+ + phosphatidylserine (dihexadec-9-enoyl, n-C16:1) -> CO2 + phosphatidylethanolamine (dihexadec-9enoyl, n-C16:1)  (cytosol)
   Genes: 457390.3.peg.3295
   MetaNetX MNXR84036

96. 1-octadecanoyl-sn-glycerol 3-phosphate O-acyltransferase (n-C18:0), EC 2.3.1.51
   1-octadecanoyl-sn-glycerol 3-phosphate + Octadecanoyl-ACP (n-C18:0ACP) -> acyl carrier protein + 1,2-dioctadecanoyl-sn-glycerol 3-phosphate  (cytosol)
   Genes: 457390.3.peg.3716 or 457390.3.peg.968
   MetaNetX MNXR81586

97. 1-octadec-7-enoyl-sn-glycerol 3-phosphate O-acyltransferase (n-C18:1), EC 2.3.1.51
   1-octadec-11-enoyl-sn-glycerol 3-phosphate + cis-octadec-11-enoyl-[acyl-carrier protein] (n-C18:1) -> acyl carrier protein + 1,2-dioctadec-11-enoyl-sn-glycerol 3-phosphate  (cytosol)
   Genes: 457390.3.peg.3716 or 457390.3.peg.968
   MetaNetX MNXR81588

98. CDP-diacylglycerol synthetase (n-C18:1), EC 2.7.7.41
   CTP + H+ + 1,2-dioctadec-11-enoyl-sn-glycerol 3-phosphate -> CDP-1,2-dioctadec-11-enoylglycerol + Diphosphate  (cytosol)
   Genes: 457390.3.peg.3717 or 457390.3.peg.4149
   MetaNetX MNXR68654

99. Phosphatidylglycerol synthase (n-C18:1), EC 2.7.8.5
   CDP-1,2-dioctadec-11-enoylglycerol + Glycerol 3-phosphate -> CMP + H+ + Phosphatidylglycerophosphate (dioctadec-11-enoyl, n-C18:1)  (cytosol)
   Genes: 457390.3.peg.1502 or 457390.3.peg.3718
   MetaNetX MNXR69699

100. phosphatidylglycerol phosphate phosphatase (n-C18:1), EC 3.1.3.27
   H2O + Phosphatidylglycerophosphate (dioctadec-11-enoyl, n-C18:1) -> Phosphatidylglycerol (dioctadec-11-enoyl, n-C18:1) + phosphate  (cytosol)
   Genes: 457390.3.peg.1504
   MetaNetX MNXR69687

101. Phosphatidylserine syntase (n-C18:1), EC 2.7.8.8
   CDP-1,2-dioctadec-11-enoylglycerol + L-serine -> CMP + H+ + phosphatidylserine (dioctadec-11-enoyl, n-C18:1)  (cytosol)
   Genes: 457390.3.peg.3294
   MetaNetX MNXR69818

102. Phosphatidylserine decarboxylase (n-C18:1), EC 4.1.1.65
   H+ + phosphatidylserine (dioctadec-11-enoyl, n-C18:1) -> CO2 + phosphatidylethanolamine (dioctadec-11-enoyl, n-C18:1)  (cytosol)
   Genes: 457390.3.peg.3295
   MetaNetX MNXR69807

103. 6-carboxyhexanoate-CoA ligase, EC 6.2.1.14
   ATP + CoA + Pimelate -> AMP + Pimeloyl-CoA + Diphosphate  (cytosol)
   MetaNetX MNXR1141

104. Glycerophosphodiester Phosphodiesterase (Glycerophosphocholine), EC 3.1.4.2, 3.1.4.46
   sn-Glycero-3-phosphocholine + H2O -> Choline + Glycerol 3-phosphate + H+  (cytosol)
   Genes: 457390.3.peg.1004 or 457390.3.peg.2201 or (457390.3.peg.2397 and 457390.3.peg.2398 and 457390.3.peg.4616) or 457390.3.peg.2410 or 457390.3.peg.2416 or 457390.3.peg.2706 or 457390.3.peg.2712 or 457390.3.peg.2727
   Rhea 16064; KEGG R01030; MetaNetX MNXR100410

105. Glycerol-3-Phosphate Dehydrogenase (NAD), EC 1.1.1.94
   Glycerol 3-phosphate + NAD+ <-> Dihydroxyacetone phosphate + H+ + NADH  (cytosol)
   Genes: 457390.3.peg.3388
   MetaNetX MNXR2438

106. Alkaline Phosphatase, EC 3.1.3.1
   Dihydroxyacetone phosphate + H2O -> glycerone + phosphate  (cytosol)
   Genes: 457390.3.peg.1999 or 457390.3.peg.2860 or 457390.3.peg.4508
   MetaNetX MNXR662

107. glycerol-3-phosphate dehydrogenase (NADP), EC 1.1.1.94
   Glycerol 3-phosphate + NADP+ -> Dihydroxyacetone phosphate + H+ + NADPH  (cytosol)
   Genes: 457390.3.peg.3388
   Rhea 11099; KEGG R00844; MetaNetX MNXR99877

108. Glycerophosphodiester phosphodiesterase (Glycerophosphoethanolamine), EC 3.1.4.46
   sn-Glycero-3-phosphoethanolamine + H2O -> Ethanolamine + Glycerol 3-phosphate + H+  (cytosol)
   Genes: 457390.3.peg.1004 or 457390.3.peg.2201 or (457390.3.peg.2397 and 457390.3.peg.2398 and 457390.3.peg.4616) or 457390.3.peg.2410 or 457390.3.peg.2416 or 457390.3.peg.2706 or 457390.3.peg.2712 or 457390.3.peg.2727
   MetaNetX MNXR2803

109. Glycerophosphodiester phosphodiesterase (Glycerophosphoglycerol), EC 3.1.4.46
   Glycerophosphoglycerol + H2O -> Glycerol 3-phosphate + Glycerol + H+  (cytosol)
   Genes: 457390.3.peg.1004 or 457390.3.peg.2201 or (457390.3.peg.2397 and 457390.3.peg.2398 and 457390.3.peg.4616) or 457390.3.peg.2410 or 457390.3.peg.2416 or 457390.3.peg.2706 or 457390.3.peg.2712 or 457390.3.peg.2727
   MetaNetX MNXR69183

Genes: 457390.3.peg.443, 457390.3.peg.3716, 457390.3.peg.968, 457390.3.peg.1999, 457390.3.peg.2860, 457390.3.peg.4508, 457390.3.peg.3488, 457390.3.peg.4109, 457390.3.peg.3717, 457390.3.peg.4149, 457390.3.peg.3388, 457390.3.peg.1004, 457390.3.peg.2201, 457390.3.peg.2397, 457390.3.peg.2398, 457390.3.peg.4616, 457390.3.peg.2410, 457390.3.peg.2416, 457390.3.peg.2706, 457390.3.peg.2712, 457390.3.peg.2727, 457390.3.peg.1504, 457390.3.peg.1502, 457390.3.peg.3718, 457390.3.peg.3295, 457390.3.peg.3294

Subsystem: Glycerophospholipid metabolism